Shewanella_halifaxensis_HAW-EB4_SEED_model (yw595/SEED): Arginine and Ornithine Degradation
Organism: Shewanella halifaxensis
8 reactions and 9 genes.

1. L-1-Pyrroline-5-carboxylate:NAD+ oxidoreductase (rxn00503), EC 1.5.1.12
   2 H2O + NAD + 1-Pyrroline-5-carboxylate ⇌ NADH + L-Glutamate + H+  (cytosol)
   Genes: peg.3760

2. N2-succinyl-L-ornithine:2-oxoglutarate 5-aminotransferase (rxn02944), EC 2.6.1.81
   2-Oxoglutarate + N2-Succinyl-L-ornithine ⇌ L-Glutamate + N-Succinyl-L-glutamate 5-semialdehyde  (cytosol)
   Genes: peg.3788

3. N-succinyl-L-glutamate amidohydrolase (rxn00291), EC 3.5.1.96
   H2O + N-Succinyl-L-glutamate ⇌ L-Glutamate + Succinate  (cytosol)
   Genes: peg.2352

4. N-succinyl-L-glutamate 5-semialdehyde:NAD+ oxidoreductase (rxn03422), EC 1.2.1.71
   H2O + NAD + N-Succinyl-L-glutamate 5-semialdehyde ⇌ NADH + 2 H+ + N-Succinyl-L-glutamate  (cytosol)
   Genes: peg.3786

5. succinyl-CoA:L-arginine N2-succinyltransferase (rxn00601), EC 2.3.1.109
   L-Arginine + Succinyl-CoA → CoA + H+ + N2-Succinyl-L-arginine  (cytosol)
   Genes: peg.3787

6. N2-succinyl-L-arginine iminohydrolase (decarboxylating) (rxn02927), EC 3.5.3.23
   2 H2O + 2 H+ + N2-Succinyl-L-arginine → CO2 + 2 NH3 + N2-Succinyl-L-ornithine  (cytosol)
   Genes: peg.1688

7. L-Arginine iminohydrolase (rxn00395), EC 3.5.3.6
   H2O + L-Arginine → NH3 + Citrulline  (cytosol)
   Genes: peg.726

8. L-Ornithine ammonia-lyase(cyclizing) (rxn00471), EC 4.3.1.12
   Ornithine → NH3 + H+ + L-Proline  (cytosol)
   Genes: (peg.2786) or (peg.3410)